One subsystem of CHCC5614 (Chrats-Melkonian/mi_cheese), a genome-scale metabolic model of an organism or community that the file does not name: 4 reactions and 5 genes.
The model file names no subsystems; reactions are grouped by the subsystem or pathway that their identifiers have in BiGG, VMH, KEGG or MetaCyc, so a group may be only a fragment of its pathway.

reaction | equation | compartment | EC | gene rule | PMID
FMN reductase  NADPH dependent | FMN + H+ + NADPH -> NADP+ + Flavin mononucleotide reduced | cytosol | - | CHCC5614_ID_1_55 | -
Menaquinol oxidase  71 protons | 2 H+ [cytosol] + 0.5 O2 [cytosol] + Menaquinol 7 [cytosol] -> H2O [cytosol] + 2 H+ [extracellular space] + Menaquinone 7 [cytosol] | several | - | CHCC5614_ID_7_26 and CHCC5614_ID_7_27 | -
NADH dehydrogenase  Menaquinone 7  no proton | H+ + NADH + Menaquinone 7 -> NAD+ + Menaquinol 7 | cytosol | - | CHCC5614_ID_27_21 | -
Nitrate reductase | 2 H+ [cytosol] + Nitrate [cytosol] + Menaquinol 7 [cytosol] -> H2O [cytosol] + Nitrite [cytosol] + 2 H+ [extracellular space] + Menaquinone 7 [cytosol] | several | - | CHCC5614_ID_31_15 | -

Subsystem: Membrane bioenergetics